A KEGG organism pathway
Organism: Thermococcus sp. AM4 (Prokaryotes > Archaea > Methanobacteriota > Thermococcus)
Derived from the reference map by orthology, which does not show that the pathway is active here.

Reaction sequence 1
1) L-Aspartate => Iminoaspartate. L-Aspartate + Oxygen <=> Iminoaspartate + Hydrogen peroxide (R00481, EC 1.4.3.16). Catalysed by L-aspartate oxidase: TAM4_544.
2) Iminoaspartate => Quinolinate. Quinolinate + 2 H2O + Orthophosphate <=> Iminoaspartate + Glycerone phosphate (R04292, EC 2.5.1.72). Catalysed by quinolinate synthase: TAM4_756.
3) Quinolinate => Nicotinate D-ribonucleotide. Nicotinate D-ribonucleotide + Diphosphate + CO2 <=> Quinolinate + 5-Phospho-alpha-D-ribose 1-diphosphate (R03348, EC 2.4.2.19). Catalysed by nicotinate-nucleotide pyrophosphorylase (carboxylating): TAM4_790.
4) Nicotinate D-ribonucleotide <=> Deamino-NAD+. ATP + Nicotinate D-ribonucleotide <=> Diphosphate + Deamino-NAD+ (R03005, EC 2.7.7.1). Catalysed by nicotinamide-nucleotide adenylyltransferase: TAM4_2357.
5) Deamino-NAD+ => NAD+. ATP + Deamino-NAD+ + Ammonia <=> AMP + Diphosphate + NAD+ (R00189, EC 6.3.1.5). Catalysed by NAD+ synthase: TAM4_1434.

Further reactions
Maleic acid <=> Fumarate (R01087, EC 5.2.1.1). Catalysed by maleate isomerase: TAM4_1581.
Nicotinate D-ribonucleotide <=> Nicotinate. Nicotinate D-ribonucleotide + Diphosphate + ADP + Orthophosphate <=> Nicotinate + 5-Phospho-alpha-D-ribose 1-diphosphate + ATP + H2O + H+ (R01724, EC 6.3.4.21). Catalysed by nicotinate phosphoribosyltransferase: TAM4_1083.
Nicotinate D-ribonucleotide => Nicotinate D-ribonucleoside. Nicotinate D-ribonucleotide + H2O <=> Nicotinate D-ribonucleoside + Orthophosphate (R03346, EC 3.1.3.5). Catalysed by 5'/3'-nucleotidase: TAM4_1948.
Nicotinamide => Nicotinate. Nicotinamide + H2O <=> Nicotinate + Ammonia (R01268, EC 3.5.1.19). Catalysed by nicotinamidase/pyrazinamidase: TAM4_2355.
Nicotinamide D-ribonucleotide <=> NAD+. ATP + Nicotinamide D-ribonucleotide <=> Diphosphate + NAD+ (R00137, EC 2.7.7.1). Catalysed by nicotinamide-nucleotide adenylyltransferase: TAM4_2357.
NAD+ => NADP+. ATP + NAD+ <=> ADP + NADP+ (R00104, EC 2.7.1.23). Catalysed by NAD+ kinase: TAM4_1412.
NAD+ => Nicotinamide. NAD+ + Histone N6-acetyl-L-lysine + H2O <=> Nicotinamide + Histone-L-lysine + O-Acetyl-ADP-ribose + H+ (R10633, EC 2.3.1.286). Catalysed by NAD-dependent protein deacetylase/lipoamidase: TAM4_2143.
NAD+ => Nicotinamide. NAD+ + Protein N6-acetyl-L-lysine + H2O <=> Nicotinamide + Protein lysine + O-Acetyl-ADP-ribose + H+ (R10634, EC 2.3.1.286). Catalysed by NAD-dependent protein deacetylase/lipoamidase: TAM4_2143.
Nicotinamide D-ribonucleotide => Nicotinamide-beta-riboside. Nicotinamide D-ribonucleotide + H2O <=> Nicotinamide-beta-riboside + Orthophosphate (R02323, EC 3.1.3.5). Catalysed by 5'/3'-nucleotidase: TAM4_1948.

Name of this pathway: Nicotinate and nicotinamide metabolism - Thermococcus sp. AM4
KEGG pathway tha00760
Class: Metabolism > Metabolism of cofactors and vitamins
